Path2Models BMID000000142092: D-Glutamine and D-glutamate metabolism
Organism: Haloquadratum walsbyi (strain DSM 16854 / JCM 12705 / C23)
3 reactions and 5 genes.
The model assigns no subsystems; reactions are grouped by the KEGG pathway of their KEGG reaction, so a group may be only a fragment of its pathway. Arrows are two-way because the pipeline did not curate directions.

1. L-Glutamine amidohydrolase (MNXR32746_i), EC 1.4.1.13, 1.4.7.1, 3.5.1.2, 3.5.1.38, 4.3.3.6, 6.3.5.4, 6.3.5.5
   H2O + L-glutamine zwitterion ⇌ NH4(+) + L-glutamate  (intracellular)
   Genes: glnA
   KEGG R00256

2. L-glutamate:NAD+ oxidoreductase (deaminating) (MNXR32818_i), EC 1.4.1.2, 1.4.1.3, 1.4.1.4
   H2O + NAD(+) + L-glutamate ⇌ H(+) + NADH(2-) + NH4(+) + 2-oxoglutarate  (intracellular)
   Genes: HQRW_RS04740 or HQRW_RS03490 or gltB or HQRW_RS08690
   KEGG R00243

3. L-Glutamate:NADP+ oxidoreductase (deaminating) (MNXR33333_i), EC 1.4.1.13, 1.4.1.2, 1.4.1.3, 1.4.1.4
   H2O + NADP(+) + L-glutamate ⇌ H(+) + NH4(+) + 2-oxoglutarate + NADPH  (intracellular)
   Genes: HQRW_RS04740 or HQRW_RS03490 or gltB or HQRW_RS08690
   KEGG R00248

Genes: HQRW_RS04740, HQRW_RS03490, gltB, HQRW_RS08690, glnA